Biotin metabolism in Escherichia coli KTE82
Subsystem of AGORA2 Escherichia coli KTE82, a genome-scale metabolic model of Escherichia coli KTE82, version 2.01. It holds 19 reactions and 12 genes.

reaction | equation | compartment | EC | gene rule | PMID
8-amino-7-oxononanoate synthase | L-alanine + H+ + Pimeloyl-CoA <=> 8-Amino-7-oxononanoate + CO2 + CoA | cytosol | 2.3.1.47 | - | -
adenosylmethionine-8-amino-7-oxononanoate transaminase | 8-Amino-7-oxononanoate + S-Adenosyl-L-methionine <=> S-Adenosyl-4-methylthio-2-oxobutanoate + 7,8-Diaminononanoate | cytosol | 2.6.1.62 | 1169363.3.999.peg | -
dethiobiotin synthase | ATP + CO2 + 7,8-Diaminononanoate => ADP + Dethiobiotin + 3 H+ + phosphate | cytosol | 6.3.3.3 | 1169363.3.1003.peg or 1169363.3.1897.peg | -
Biotin synthase | S-Adenosyl-L-methionine + Dethiobiotin + Sulfur => Biotin + 5-Deoxyadenosine + H+ + L-methionine | cytosol | 2.8.1.6 | 1169363.3.1000.peg | -
Biotin-amide amidohydrolase | Biotin amide + H2O <=> Biotin + Ammonium | cytosol | - | WGM_RS03145 or WP_001309894.1 | -
Biotin sulfoxide reductase | d-biotin d-sulfoxide + H+ + NADH => Biotin + H2O + NAD+ | cytosol | 1.-.-.- | WGM_RS05130 | -
Biotin sulfoxide reductase | d-biotin d-sulfoxide + H+ + NADPH => Biotin + H2O + NADP+ | cytosol | 1.-.-.- | WGM_RS05130 | -
biotin-carboxyl-carrier-protein:carbon-dioxide ligase (ADP-forming) | Holocarboxylase (biotin covalent bound to Lys residue of apoC) + ATP + Bicarbonate => ADP + Carboxybiotin-carboxyl-carrier protein + H+ + phosphate | cytosol | - | (unknown gene and WGM_RS06750 and WGM_RS06745 and WGM_RS03075) or WP_000815527.1 | -
Biotinidase (Biotin) | Biocytin + H2O => Biotin + L-lysine | cytosol | 3.5.1.12 | WGM_RS03145 or WP_001309894.1 | -
Malonyl-CoA methyltransferase BioC | S-Adenosyl-L-methionine + Malonyl-CoA => S-Adenosyl-L-homocysteine + Malonyl-CoA methyl ester | cytosol | 2.1.1.197 | - | -
Malonyl-CoA condensation catalyzed by FabH | H+ + Malonyl-[acyl-carrier protein] + Malonyl-CoA methyl ester => 3-ketoglutaryl-ACP methyl ester + CO2 + CoA | cytosol | - | - | -
3-ketoacyl-ACP-reductase (FabG) | 3-ketoglutaryl-ACP methyl ester + H+ + NADPH => 3-hydroxyglutaryl-ACP methyl ester + NADP+ | cytosol | - | - | -
3-hydroxyacyl-ACP-dehydratase (FabZ) | 3-hydroxyglutaryl-ACP methyl ester => Enoylglutaryl-ACP methyl ester + H2O | cytosol | - | - | -
Enoyl-ACP-reductase (FabI) | Enoylglutaryl-ACP methyl ester + H+ + NADPH => Glutaryl-ACP methyl ester + NADP+ | cytosol | - | - | -
Glutaryl-ACP condensation catalyzed by FabB or FabF | Glutaryl-ACP methyl ester + H+ + Malonyl-[acyl-carrier protein] => 3-ketopimeloyl-ACP methyl ester + acyl carrier protein + CO2 | cytosol | - | - | -
3-ketoacyl-ACP-reductase (FabG) | 3-ketopimeloyl-ACP methyl ester + H+ + NADPH => 3-hydroxypimeloyl-ACP methyl ester + NADP+ | cytosol | - | - | -
3-hydroxyacyl-ACP-dehydratase (FabZ) | 3-hydroxypimeloyl-ACP methyl ester => Enoylpimeloyl-ACP methyl ester + H2O | cytosol | - | - | -
Enoyl-ACP-reductase (FabI) | Enoylpimeloyl-ACP methyl ester + H+ + NADPH => NADP+ + Pimeloyl-ACP methyl ester | cytosol | - | - | -
Cleavage of ester from pimeloyl-ACP methyl ester (BioH) | H2O + Pimeloyl-ACP methyl ester => H+ + methanol + Pimeloyl-ACP | cytosol | 3.1.1.85 | 1169363.3.3920_4.peg | -

Genes: 1169363.3.999.peg, WGM_RS03145, WP_001309894.1, WGM_RS05130, WGM_RS06750, WGM_RS06745, WGM_RS03075, WP_000815527.1, 1169363.3.1000.peg, 1169363.3.1003.peg, 1169363.3.1897.peg, 1169363.3.3920_4.peg